Lactobacillus iners SPIN 2503V10-D (Tjmoutinho/Lactobacillus): Thiamine metabolism
Organism: Lactobacillus iners
3 reactions and 3 genes.
The model file names no subsystems; reactions are grouped by the subsystem or pathway that their identifiers have in BiGG, VMH, KEGG or MetaCyc, so a group may be only a fragment of its pathway.

1. ATP:thiamine diphosphotransferase (rxn00440_c), EC 2.7.6.2
   ATP + Thiamin <=> AMP + TPP + H+  (cytosol)
   Genes: 879296_._3_._peg_._933

2. ATP:thiamin-phosphate phosphotransferase (rxn00438_c), EC 2.7.4.16
   ATP + H+ + Thiamine phosphate <=> ADP + TPP  (cytosol)
   Genes: 879296_._3_._peg_._902

3. Thiamin hydrolase (rxn01537_c), EC 3.5.99.2
   H2O + Thiamin => H+ + Toxopyrimidine + 4-Methyl-5--2-hydroxyethyl-thiazole  (cytosol)
   Genes: 879296_._3_._peg_._744

Genes: 879296_._3_._peg_._933, 879296_._3_._peg_._744, 879296_._3_._peg_._902